One carbon pool by folate in Lactobacillus helveticus
Subsystem of 1587.750 (emmamglass/ProbioticsAndWomensHealth), a genome-scale metabolic model of Lactobacillus helveticus. It holds 14 reactions and 12 genes.
The model file names no subsystems; reactions are grouped by the subsystem or pathway that their identifiers have in BiGG, VMH, KEGG or MetaCyc, so a group may be only a fragment of its pathway.
The model names genes by KEGG entries, such as lhe:lhv_1568. These are probably homologs, not this organism's own genes.

1. 5-Formyltetrahydrofolate Cyclo-Ligase, EC 6.3.3.2
   5-Formyltetrahydrofolate + ATP -> ADP + Phosphate + 5-10-Methenyltetrahydrofolate  (cytosol)
   Genes: lhe:lhv_1568 or lcn:C270_04450 or lpil:LIP_0154

2. N2-Formyl-N1-(5-phospho-D-ribosyl)glycinamide formyltransferase, EC 2.1.2.2
   N-Formyl-GAR + 2 H+ + Tetrahydrofolate <-> 5-10-Methenyltetrahydrofolate + GAR + H2O  (cytosol)
   Genes: lhr:R0052_03280

3. Methenyltetrahydrofolate Cyclohydrolase, EC 3.5.4.9
   H+ + 10-Formyltetrahydrofolate <-> H2O + 5-10-Methenyltetrahydrofolate  (cytosol)
   Genes: lhr:R0052_04415

4. Methylenetetrahydrofolate Dehydrogenase (Nadp+), EC 1.5.1.5
   NADPH + 5-10-Methenyltetrahydrofolate <-> NADP + 5-10-Methylenetetrahydrofolate  (cytosol)
   Genes: lhr:R0052_04415

5. 5-Methyltetrahydrofolate:Nad+ Oxidoreductase, EC 1.5.1.20
   NADH + H+ + 5-10-Methylenetetrahydrofolate <-> 5-Methyltetrahydrofolate + NAD  (cytosol)
   Genes: lhr:R0052_10935

6. 5,10-methylenetetrahydrofolate reductase (FADH)-(NADP), EC 1.5.1.20
   NADPH + H+ + 5-10-Methylenetetrahydrofolate <-> NADP + 5-Methyltetrahydrofolate  (cytosol)
   Genes: lhr:R0052_10935

7. 5,6,7,8-Tetrahydrofolate:Nadp+ Oxidoreductase, EC 1.5.1.3
   Folate + 2 NADPH + 2 H+ <-> Tetrahydrofolate + 2 NADP  (cytosol)
   Genes: lhr:R0052_07175

8. 5,6,7,8-tetrahydrofolate:NADP+ oxidoreductase, EC 1.5.1.3
   NADP + Tetrahydrofolate <-> NADPH + H+ + Dihydrofolate  (cytosol)
   Genes: lhr:R0052_07175

9. Dihydrofolate:NAD+ oxidoreductase, EC 1.5.1.3
   Dihydrofolate + NAD <-> NADH + H+ + Folate  (cytosol)
   Genes: lhr:R0052_07175

10. 5,6,7,8-Tetrahydrofolate:NAD+ oxidoreductase, EC 1.5.1.3
   2 NAD + Tetrahydrofolate <-> 2 NADH + 2 H+ + Folate  (cytosol)
   Genes: lhr:R0052_07175

11. Dihydrofolate:NADP+ oxidoreductase, EC 1.5.1.3
   NADP + Dihydrofolate <-> NADPH + H+ + Folate  (cytosol)
   Genes: lhr:R0052_07175

12. 5,6,7,8-Tetrahydrofolate:NAD+ oxidoreductase, EC 1.5.1.3
   NADH + H+ + Dihydrofolate <-> NAD + Tetrahydrofolate  (cytosol)
   Genes: lhr:R0052_07175

13. 10-Formyltetrahydrofolate:L-methionyl-tRNA N-formyltransferase, EC 2.1.2.9
   L-Methionyl-tRNA + 10-Formyltetrahydrofolate <-> N-Formylmethionyl-tRNA + H+ + Tetrahydrofolate  (cytosol)
   Genes: eat:EAT1b_2867 or srb:P148_SR1C001G0826 or lhr:R0052_04465

14. Formate--Tetrahydrofolate Ligase, EC 6.3.4.3
   ATP + Formate + Tetrahydrofolate <-> ADP + Phosphate + 10-Formyltetrahydrofolate  (cytosol)
   Genes: lhr:R0052_05260 or lhr:R0052_03235

Genes: lhr:R0052_07175, lhr:R0052_03280, lhr:R0052_10935, eat:EAT1b_2867, srb:P148_SR1C001G0826, lhr:R0052_04465, lhe:lhv_1568, lcn:C270_04450, lpil:LIP_0154, lhr:R0052_05260, lhr:R0052_03235, lhr:R0052_04415